# Cardiolipin Biosynthesis CL(14:0/18:1(9Z)/18:2(9Z,12Z)/20:4(5Z,8Z,11Z,14Z)) (SMP0096781, PW097804)

Organism: Drosophila melanogaster
Category: Metabolite Pathway / Metabolic

## Summary
Cardiolipin (CL) is an important component of the inner mitochondrial membrane where it constitutes about 20% of the total lipid composition. It is essential for the optimal function of numerous enzymes that are involved in mitochondrial energy metabolism (Wikipedia). Cardiolipin biosynthesis occurs mainly in the mitochondria, but there also exists an alternative synthesis route for CDP-diacylglycerol that takes place in the endoplasmic reticulum. This second route may supplement this pathway. All membrane-localized enzymes are coloured dark green in the image. First, dihydroxyacetone phosphate (or glycerone phosphate) from glycolysis is used by the cytosolic enzyme glycerol-3-phosphate dehydrogenase [NAD(+)] to synthesize sn-glycerol 3-phosphate. Second, the mitochondrial outer membrane enzyme glycerol-3-phosphate acyltransferase esterifies an acyl-group to the sn-1 position of sn-glycerol 3-phosphate to form 1-acyl-sn-glycerol 3-phosphate (lysophosphatidic acid or LPA). Third, the enzyme 1-acyl-sn-glycerol-3-phosphate acyltransferase converts LPA into phosphatidic acid (PA or 1,2-diacyl-sn-glycerol 3-phosphate) by esterifying an acyl-group to the sn-2 position of the glycerol backbone. PA is then transferred to the inner mitochondrial membrane to continue cardiolipin synthesis. Fourth, magnesium-dependent phosphatidate cytidylyltransferase catalyzes the conversion of PA into CDP-diacylglycerol. Fifth, CDP-diacylglycerol--glycerol-3-phosphate 3-phosphatidyltransferase synthesizes phosphatidylglycerophosphate (PGP). Sixth, phosphatidylglycerophosphatase and protein-tyrosine phosphatase dephosphorylates PGP to form phosphatidylglycerol (PG). Last, cardiolipin synthase catalyzes the synthesis of cardiolipin by transferring a phosphatidyl group from a second CDP-diacylglycerol to PG. It requires a divalent metal cation cofactor.

## Reactions and transport
1. NADH + Dihydroxyacetone phosphate + Hydrogen Ion => NAD + Glycerol 3-phosphate; enzyme: Glycerol-3-phosphate dehydrogenase [NAD(+)], cytoplasmic (Gpdh)
2. Tetradecanoyl-CoA + Glycerol 3-phosphate => Coenzyme A + LPA(14:0/0:0); enzyme: BcDNA.GH07066 (mino)
3. Oleoyl-CoA + LPA(14:0/0:0) => Coenzyme A + PA(14:0/18:1(9Z)); enzyme: 1-acyl-sn-glycerol-3-phosphate acyltransferase (Agpat1)
4. Transport: PA(14:0/18:1(9Z)) [Mitochondrial Outer Membrane] => PA(14:0/18:1(9Z)) [Mitochondrial Inner Membrane]
5. Cytidine triphosphate + PA(14:0/18:1(9Z)) => CDP-DG(14:0/18:1(9Z)) + Pyrophosphate; enzyme: Phosphatidate cytidylyltransferase (CdsA-RA); EC 2.7.7.41
6. CDP-DG(14:0/18:1(9Z)) + Glycerol 3-phosphate => Cytidine monophosphate + PGP(14:0/18:1(9Z)); enzyme: CDP-diacylglycerol--glycerol-3-phosphate 3-phosphatidyltransferase (PL D); EC 2.7.8.5
7. Water + PGP(14:0/18:1(9Z)) => PG(14:0/18:1(9Z)) + Phosphate; enzyme: Phosphatidylglycerophosphatase and protein-tyrosine phosphatase 1 (PTPMT1)
8. PG(14:0/18:1(9Z)) + CDP-DG(18:2(9Z,12Z)/20:4(5Z,8Z,11Z,14Z)) => Cytidine monophosphate + CL(14:0/18:1(9Z)/18:2(9Z,12Z)/20:4(5Z,8Z,11Z,14Z)); enzyme: Probable cardiolipin synthase (CMP-forming) (CLS)

## Linked pathways
Glycolysis via Dihydroxyacetone phosphate

## Proteins
Phosphatidate cytidylyltransferase (CdsA-RA, B6IDT4); BcDNA.GH07066 (mino, Q9Y137); 1-acyl-sn-glycerol-3-phosphate acyltransferase (Agpat1, Q9VYJ4); Glycerol-3-phosphate dehydrogenase [NAD(+)], cytoplasmic (Gpdh, Q9VML0); CDP-diacylglycerol--glycerol-3-phosphate 3-phosphatidyltransferase (PL D, Q9VE36); Phosphatidylglycerophosphatase and protein-tyrosine phosphatase 1 (PTPMT1, Q9VCI6); Probable cardiolipin synthase (CMP-forming) (CLS, Q9VBN4)

## Metabolites
CDP-DG(14:0/18:1(9Z)); CDP-DG(18:2(9Z,12Z)/20:4(5Z,8Z,11Z,14Z)); CL(14:0/18:1(9Z)/18:2(9Z,12Z)/20:4(5Z,8Z,11Z,14Z)); Coenzyme A; Cytidine monophosphate; Cytidine triphosphate; Dihydroxyacetone phosphate; Glycerol 3-phosphate; Hydrogen Ion; LPA(14:0/0:0); NAD; NADH; Oleoyl-CoA; PA(14:0/18:1(9Z)); PG(14:0/18:1(9Z)); PGP(14:0/18:1(9Z)); Phosphate; Pyrophosphate; Tetradecanoyl-CoA; Water

## References
PMID 21676256, PMID 22409430, PMID 21985965, PMID 10731132, PMID 12537568, PMID 12537572